Amino sugar and nucleotide sugar metabolism in Ligilactobacillus agilis
Subsystem of Lactobacillus agilis strain UMNLA8 (Tjmoutinho/Lactobacillus), a genome-scale metabolic model of Ligilactobacillus agilis. It holds 14 reactions and 16 genes.
The model file names no subsystems; reactions are grouped by the subsystem or pathway that their identifiers have in BiGG, VMH, KEGG or MetaCyc, so a group may be only a fragment of its pathway.

1. CDP-3,6-dideoxy-D-glucose 2-epimerase (rxn02975_c), EC 5.1.3.10
   CDPparatose ⇌ CDPtyvelose  (cytosol)
   Genes: 1601_._8_._peg_._77

2. N-Acetyl-D-glucosamine 1-phosphate 1,6-phosphomutase (rxn01505_c), EC 5.4.2.3
   N-Acetyl-D-glucosamine 6-phosphate ⇌ N-Acetyl-D-glucosamine1-phosphate  (cytosol)
   Genes: 1601_._8_._peg_._441

3. UTP:N-acetyl-alpha-D-glucosamine-1-phosphate uridylyltransferase (rxn00293_c), EC 2.7.7.23
   UTP + N-Acetyl-D-glucosamine1-phosphate ⇌ PPi + UDP-N-acetylglucosamine  (cytosol)
   Genes: (1601_._8_._peg_._1910 and 1601_._8_._peg_._1910) or 1601_._8_._peg_._1997

4. UDP-N-acetyl-D-glucosamine 2-epimerase (rxn00292_c), EC 3.2.1.183, 5.1.3.14
   H2O + UDP-N-acetylglucosamine → UDP + N-Acetyl-D-mannosamine  (cytosol)
   Genes: 1601_._8_._peg_._77

5. UDP-N-acetyl-D-glucosamine 4-epimerase (rxn00295_c), EC 5.1.3.2, 5.1.3.7
   UDP-N-acetylglucosamine ⇌ UDP-N-acetyl-D-galactosamine  (cytosol)
   Genes: 1601_._8_._peg_._2124 or 1601_._8_._peg_._2191

6. UDP-N-acetyl-D-glucosamine 2-epimerase (rxn00297_c), EC 5.1.3.14
   UDP-N-acetylglucosamine ⇌ UDP-N-acetyl-D-mannosamine  (cytosol)
   Genes: 1601_._8_._peg_._77

7. Phosphoenolpyruvate:UDP-N-acetyl-D-glucosamine 1-carboxyvinyl-transferase (rxn00461_c), EC 2.5.1.7
   UDP-N-acetylglucosamine + Phosphoenolpyruvate ⇌ Phosphate + UDP-N-acetylglucosamine enolpyruvate  (cytosol)
   Genes: 1601_._8_._peg_._1733 or 1601_._8_._peg_._57

8. UDP-N-acetylmuramate:NADP+ oxidoreductase (rxn02285_c), EC 1.1.1.158, 1.3.1.98
   NADP + UDP-MurNAc ⇌ NADPH + H+ + UDP-N-acetylglucosamine enolpyruvate  (cytosol)
   Genes: 1601_._8_._peg_._1989

9. N-Acetyl-D-glucosamine-6-phosphate amidohydrolase (rxn01484_c), EC 3.5.1.25
   H2O + N-Acetyl-D-glucosamine 6-phosphate ⇌ Acetate + D-Glucosamine phosphate  (cytosol)
   Genes: 1601_._8_._peg_._904

10. D-glucosamine-6-phosphate aminohydrolase (ketol isomerizing) (rxn00552_c), EC 3.5.99.6
   H2O + D-Glucosamine phosphate → NH3 + D-fructose-6-phosphate  (cytosol)
   Genes: 1601_._8_._peg_._1903

11. D-Glucosamine 1-phosphate 1,6-phosphomutase (rxn01485_c), EC 5.4.2.10
   D-Glucosamine1-phosphate ⇌ D-Glucosamine phosphate  (cytosol)
   Genes: 1601_._8_._peg_._1019 or 1601_._8_._peg_._1993 or 1601_._8_._peg_._2192

12. N-Acetyl-D-glucosamine 6-phosphate 2-epimerase (rxn01506_c), EC 5.1.3.9
   N-Acetyl-D-glucosamine 6-phosphate ⇌ N-Acetylmannosamine 6-phosphate  (cytosol)
   Genes: 1601_._8_._peg_._870

13. Acetyl-CoA:D-glucosamine-1-phosphate N-acetyltransferase (rxn03638_c), EC 2.3.1.157
   Acetyl-CoA + D-Glucosamine1-phosphate → CoA + H+ + N-Acetyl-D-glucosamine1-phosphate  (cytosol)
   Genes: 1601_._8_._peg_._1910 and 1601_._8_._peg_._1910

14. ATP:D-galacturonate 1-phosphotransferase (rxn01455_c), EC 2.7.1.44
   ATP + D-Galacturonate ⇌ ADP + H+ + D-Galacturonate 1-phosphate  (cytosol)
   Genes: 1601_._8_._peg_._1000